One subsystem of BiGG (Jingyi-Cai/OptME), a genome-scale metabolic model of an organism or community that the file does not name: 884 reactions (part 5 of 6).
The model file names no subsystems; reactions are grouped by the subsystem or pathway that their identifiers have in BiGG, VMH, KEGG or MetaCyc, so a group may be only a fragment of its pathway.

- Cis-13-docosenoyl-CoA + Flavin adenine dinucleotide oxidized → Trans,cis-2,13-docosadienoyl-CoA + Flavin adenine dinucleotide reduced in the mitochondrion. Medium-Chain Acyl Coenzyme A Dehydrogenase, no gene assigned.
- Trans,cis-2,13-docosadienoyl-CoA + H2O ⇌ 3(S)-hydroxy-13cis-docosenoyl-CoA in the mitochondrion. Enoyl Coenzyme A Hydratase, no gene assigned.
- 3(S)-hydroxy-13cis-docosenoyl-CoA + Nicotinamide adenine dinucleotide → 3-oxo-13cis-docosenoyl-CoA + H+ + Nicotinamide adenine dinucleotide - reduced in the mitochondrion. 3-Hydroxyacyl Coenzyme A Dehydrogenase, no gene assigned.
- 3-oxo-13cis-docosenoyl-CoA + Coenzyme A → 11-cis-eicosenoyl-CoA + Acetyl-CoA in the mitochondrion. Acetyl Coenzyme A C-Acyltransferase, no gene assigned.
- 11-cis-eicosenoyl-CoA + Flavin adenine dinucleotide oxidized → Trans,cis-2,11-eicosadienoyl-CoA + Flavin adenine dinucleotide reduced in the mitochondrion. Medium-Chain Acyl Coenzyme A Dehydrogenase, no gene assigned.
- Trans,cis-2,11-eicosadienoyl-CoA + H2O ⇌ 3(S)-hydroxy-11-cis-eicosenoyl-CoA in the mitochondrion. Enoyl Coenzyme A Hydratase, no gene assigned.
- 3(S)-hydroxy-11-cis-eicosenoyl-CoA + Nicotinamide adenine dinucleotide → 3-oxo-11-cis-eicosenoyl-CoA + H+ + Nicotinamide adenine dinucleotide - reduced in the mitochondrion. 3-Hydroxyacyl Coenzyme A Dehydrogenase, no gene assigned.
- 3-oxo-11-cis-eicosenoyl-CoA + Coenzyme A → Acetyl-CoA + Octadecenoyl-CoA (n-C18:1CoA) in the mitochondrion. Acetyl Coenzyme A C-Acyltransferase, no gene assigned.
- 5 Coenzyme A + 4 Flavin adenine dinucleotide oxidized + 5 H2O + 5 Nicotinamide adenine dinucleotide + Octadecenoyl-CoA (n-C18:1CoA) → 5 Acetyl-CoA + 4 Flavin adenine dinucleotide reduced + 5 H+ + 5 Nicotinamide adenine dinucleotide - reduced + Octanoyl-CoA (n-C8:0CoA) in the mitochondrion. Beta oxidation  fatty acid, no gene assigned.
- Coenzyme A + Flavin adenine dinucleotide oxidized + H2O + Nicotinamide adenine dinucleotide + Octadecenoyl-CoA (n-C18:1CoA) → Acetyl-CoA + C16:1 fatty acyl-coa, derived from C18:1 + Flavin adenine dinucleotide reduced + H+ + Nicotinamide adenine dinucleotide - reduced in the mitochondrion. Beta oxidation fatty acid, no gene assigned.
- C16:1 fatty acyl-coa, derived from C18:1 + Coenzyme A + Flavin adenine dinucleotide oxidized + H2O + Nicotinamide adenine dinucleotide → Acetyl-CoA + C14:1 fatty acyl-coa, derived from C18:1 + Flavin adenine dinucleotide reduced + H+ + Nicotinamide adenine dinucleotide - reduced in the mitochondrion. Beta oxidation fatty acid, no gene assigned.
- C14:1 fatty acyl-coa, derived from C18:1 + Coenzyme A + Flavin adenine dinucleotide oxidized + H2O + Nicotinamide adenine dinucleotide → Acetyl-CoA + C12:1 fatty acyl-coa, derived from C18:1 + Flavin adenine dinucleotide reduced + H+ + Nicotinamide adenine dinucleotide - reduced in the mitochondrion. Beta oxidation fatty acid, no gene assigned.
- C12:1 fatty acyl-coa, derived from C18:1 + Coenzyme A + H2O + Nicotinamide adenine dinucleotide → Acetyl-CoA + Decanoyl-CoA (n-C10:0CoA) + H+ + Nicotinamide adenine dinucleotide - reduced in the mitochondrion. Beta oxidation fatty acid, no gene assigned.
- Flavin adenine dinucleotide oxidized + Octadecenoyl-CoA (n-C18:1CoA) → Trans,Cis-Octadeca-2,9-Dienoyl Coenzyme A + Flavin adenine dinucleotide reduced in the mitochondrion. Long-Chain-Acyl Coenzyme A Dehydrogenase, no gene assigned.
- Trans,Cis-Octadeca-2,9-Dienoyl Coenzyme A + H2O → (S)-3-Hydroxyoleyleoyl Coenzyme A in the mitochondrion. Long-Chain-Acyl Coenzyme A Dehydrogenase, no gene assigned.
- (S)-3-Hydroxyoleyleoyl Coenzyme A + Nicotinamide adenine dinucleotide → 3-Oxooleoyl Coenzyme A + H+ + Nicotinamide adenine dinucleotide - reduced in the mitochondrion. Long-Chain-Acyl Coenzyme A Dehydrogenase, no gene assigned.
- 3-Oxooleoyl Coenzyme A + Coenzyme A → 7Z-Hexadecenoyl Coenzyme A + Acetyl-CoA in the mitochondrion. Acetyl Coenzyme A C-Acyltransferase, no gene assigned.
- 7Z-Hexadecenoyl Coenzyme A + Flavin adenine dinucleotide oxidized → Trans,Cis-Hexadeca-2,7-Dienoyl Coenzyme A + Flavin adenine dinucleotide reduced in the mitochondrion. Medium-Chain Acyl Coenzyme A Dehydrogenase, no gene assigned.
- Trans,Cis-Hexadeca-2,7-Dienoyl Coenzyme A + H2O → (S)-3-Hydroxy-7-Hexadecenoyl Coenzyme A in the mitochondrion. Enoyl Coenzyme A Hydratase, no gene assigned.
- (S)-3-Hydroxy-7-Hexadecenoyl Coenzyme A + Nicotinamide adenine dinucleotide → 3-Oxo-7-Hexadecenoyl Coenzyme A + H+ + Nicotinamide adenine dinucleotide - reduced in the mitochondrion. 3-Hydroxyacyl Coenzyme A Dehydrogenase, no gene assigned.
- 3-Oxo-7-Hexadecenoyl Coenzyme A + Coenzyme A → 5Z-Tetradecenoyl Coenzyme A + Acetyl-CoA in the mitochondrion. Acetyl Coenzyme A C-Acyltransferase, no gene assigned.
- 5Z-Tetradecenoyl Coenzyme A + Flavin adenine dinucleotide oxidized → Trans,Cis-Myristo-2,5-Dienoyl Coenzyme A + Flavin adenine dinucleotide reduced in the mitochondrion. Medium-Chain Acyl Coenzyme A Dehydrogenase, no gene assigned.
- Trans,Cis-Myristo-2,5-Dienoyl Coenzyme A + H2O → Cis-(3S)-Hydroxytetradec-5-Enoyl Coenzyme A in the mitochondrion. Enoyl Coenzyme A Hydratase, no gene assigned.
- Cis-(3S)-Hydroxytetradec-5-Enoyl Coenzyme A + Nicotinamide adenine dinucleotide → 3-Oxomyrist-5-Enoyl Coenzyme A + H+ + Nicotinamide adenine dinucleotide - reduced in the mitochondrion. 3-Hydroxyacyl Coenzyme A Dehydrogenase, no gene assigned.
- 3-Oxomyrist-5-Enoyl Coenzyme A + Coenzyme A → Acetyl-CoA + 3-dodecenoyl CoA in the mitochondrion. Acetyl Coenzyme A C-Acyltransferase, no gene assigned.
- 3-Oxooleoyl Coenzyme A + Coenzyme A → Acetyl-CoA + Hexadecenoyl-CoA (n-C16:1CoA) in the mitochondrion. Long-Chain-Acyl Coenzyme A Dehydrogenase, no gene assigned.
- 3(S)-Hydroxy-Hexacosenoyl Coenzyme A + Nicotinamide adenine dinucleotide → 3-Oxo-Hexacosenoyl Coenzyme A + H+ + Nicotinamide adenine dinucleotide - reduced in the peroxisome. 3-Hydroxyacyl Coenzyme A Dehydrogenase, no gene assigned.
- 3-Oxo-Hexacosenoyl Coenzyme A + Coenzyme A → Acetyl-CoA + Nervonyl coenzyme A in the peroxisome. Acetyl Coenzyme A C-Acyltransferase, no gene assigned.
- Coenzyme A + H2O + Nicotinamide adenine dinucleotide + Nervonyl coenzyme A + O2 → Acetyl-CoA + C22:1 fatty acyl-coa + Hydrogen peroxide + H+ + Nicotinamide adenine dinucleotide - reduced in the peroxisome. Beta oxidation of long chain fatty acid, no gene assigned.
- C22:1 fatty acyl-coa + Coenzyme A + H2O + Nicotinamide adenine dinucleotide + O2 → Acetyl-CoA + C20:1 fatty acyl-coa + Hydrogen peroxide + H+ + Nicotinamide adenine dinucleotide - reduced in the peroxisome. Beta oxidation of long chain fatty acid, no gene assigned.
- C20:1 fatty acyl-coa + Coenzyme A + H2O + Nicotinamide adenine dinucleotide + O2 → Acetyl-CoA + Hydrogen peroxide + H+ + Nicotinamide adenine dinucleotide - reduced + Octadecenoyl-CoA (n-C18:1CoA) in the peroxisome. Beta oxidation of long chain fatty acid, no gene assigned.
- O2 + Octadecenoyl-CoA (n-C18:1CoA) → Trans,Cis-Octadeca-2,9-Dienoyl Coenzyme A + Hydrogen peroxide in the peroxisome. Acyl Coenzyme A Oxidase, no gene assigned.
- Trans,Cis-Octadeca-2,9-Dienoyl Coenzyme A + H2O → (S)-3-Hydroxyoleyleoyl Coenzyme A in the peroxisome. Enoyl Coenzyme A Hydratase, no gene assigned.
- (S)-3-Hydroxyoleyleoyl Coenzyme A + Nicotinamide adenine dinucleotide → 3-Oxooleoyl Coenzyme A + H+ + Nicotinamide adenine dinucleotide - reduced in the peroxisome. 3-Hydroxyacyl Coenzyme A Dehydrogenase, no gene assigned.
- 3-Oxooleoyl Coenzyme A + Coenzyme A → 7Z-Hexadecenoyl Coenzyme A + Acetyl-CoA in the peroxisome. Acetyl Coenzyme A C-Acyltransferase, no gene assigned.
- 7Z-Hexadecenoyl Coenzyme A + O2 → Trans,Cis-Hexadeca-2,7-Dienoyl Coenzyme A + Hydrogen peroxide in the peroxisome. Acyl Coenzyme A Oxidase, no gene assigned.
- Trans,Cis-Hexadeca-2,7-Dienoyl Coenzyme A + H2O → (S)-3-Hydroxy-7-Hexadecenoyl Coenzyme A in the peroxisome. Enoyl Coenzyme A Hydratase, no gene assigned.
- (S)-3-Hydroxy-7-Hexadecenoyl Coenzyme A + Nicotinamide adenine dinucleotide → 3-Oxo-7-Hexadecenoyl Coenzyme A + H+ + Nicotinamide adenine dinucleotide - reduced in the peroxisome. 3-Hydroxyacyl Coenzyme A Dehydrogenase, no gene assigned.
- 3-Oxo-7-Hexadecenoyl Coenzyme A + Coenzyme A → 5Z-Tetradecenoyl Coenzyme A + Acetyl-CoA in the peroxisome. Acetyl Coenzyme A C-Acyltransferase, no gene assigned.
- 5Z-Tetradecenoyl Coenzyme A + O2 → Trans,Cis-Myristo-2,5-Dienoyl Coenzyme A + Hydrogen peroxide in the peroxisome. Acyl Coenzyme A Oxidase, no gene assigned.
- Trans,Cis-Myristo-2,5-Dienoyl Coenzyme A + H2O → Cis-(3S)-Hydroxytetradec-5-Enoyl Coenzyme A in the peroxisome. Enoyl Coenzyme A Hydratase, no gene assigned.
- Cis-(3S)-Hydroxytetradec-5-Enoyl Coenzyme A + Nicotinamide adenine dinucleotide → 3-Oxomyrist-5-Enoyl Coenzyme A + H+ + Nicotinamide adenine dinucleotide - reduced in the peroxisome. 3-Hydroxyacyl Coenzyme A Dehydrogenase, no gene assigned.
- 3-Oxomyrist-5-Enoyl Coenzyme A + Coenzyme A → Acetyl-CoA + 3-dodecenoyl CoA in the peroxisome. Acetyl Coenzyme A C-Acyltransferase, no gene assigned.
- 3-dodecenoyl CoA → Trans-Dodec-2-enoyl-CoA in the peroxisome. Isomerization (C12:1), Peroxisomal, no gene assigned.
- Coenzyme A + Trans-Dodec-2-enoyl-CoA + H2O + Nicotinamide adenine dinucleotide → Acetyl-CoA + Decanoyl-CoA (n-C10:0CoA) + H+ + Nicotinamide adenine dinucleotide - reduced in the peroxisome. Fatty Acid Beta Xoidation (C12:1->C10), Peroxisomal, no gene assigned.
- Coenzyme A + Decanoyl-CoA (n-C10:0CoA) + H2O + Nicotinamide adenine dinucleotide + O2 → Acetyl-CoA + Hydrogen peroxide + H+ + Nicotinamide adenine dinucleotide - reduced + Octanoyl-CoA (n-C8:0CoA) in the peroxisome. Beta oxidation of long chain fatty acid, no gene assigned.
- Coenzyme A + H2O + Nicotinamide adenine dinucleotide + Nervonyl coenzyme A + O2 → Acetyl-CoA + 13-Docosenoyl Coenzyme A + Hydrogen peroxide + H+ + Nicotinamide adenine dinucleotide - reduced in the peroxisome. Fatty Acid Beta Oxidation (C24:1->C22:1), Peroxisomal, no gene assigned.
- Coenzyme A + 13-Docosenoyl Coenzyme A + H2O + Nicotinamide adenine dinucleotide + O2 → Acetyl-CoA + 11-Eicosenoyl Coenzyme A + Hydrogen peroxide + H+ + Nicotinamide adenine dinucleotide - reduced in the peroxisome. Fatty Acid Beta Oxidation (C22:1->C20:1), Peroxisomal, no gene assigned.
- Coenzyme A + 11-Eicosenoyl Coenzyme A + H2O + Nicotinamide adenine dinucleotide + O2 → Acetyl-CoA + Hydrogen peroxide + H+ + Nicotinamide adenine dinucleotide - reduced + 9-Octadecenoyl Coenzyme A in the peroxisome. Fatty Acid Beta Xoidation (C20:1->C18:1), Peroxisomal, no gene assigned.
- Coenzyme A + H2O + Nicotinamide adenine dinucleotide + O2 + 9-Octadecenoyl Coenzyme A → Acetyl-CoA + Hydrogen peroxide + H+ + 7-Hexadecenoyl Coenzyme A + Nicotinamide adenine dinucleotide - reduced in the peroxisome. Fatty Acid Beta Xoidation (C18:1->C16:1), Peroxisomal, no gene assigned.
- Coenzyme A + H2O + 7-Hexadecenoyl Coenzyme A + Nicotinamide adenine dinucleotide + O2 → Acetyl-CoA + Hydrogen peroxide + H+ + Nicotinamide adenine dinucleotide - reduced + 5-Tetradecenoyl Coenzyme A in the peroxisome. Fatty Acid Beta Xoidation (C16:1->C14:1), Peroxisomal, no gene assigned.
- Coenzyme A + H2O + Nicotinamide adenine dinucleotide + O2 + 5-Tetradecenoyl Coenzyme A → Acetyl-CoA + 3-dodecenoyl CoA + Hydrogen peroxide + H+ + Nicotinamide adenine dinucleotide - reduced in the peroxisome. Fatty Acid Beta Xoidation (C14:1->C12:1), Peroxisomal, no gene assigned.
- Nervonyl coenzyme A + O2 → Trans,cis-2,15-tetracosadienoyl-CoA + Hydrogen peroxide in the peroxisome. Acyl Coenzyme A Oxidase, no gene assigned.
- Trans,cis-2,15-tetracosadienoyl-CoA + H2O ⇌ 3(S)-hydroxy-cis-15-tetracosaenoyl-CoA in the peroxisome. Enoyl Coenzyme A Hydratase, no gene assigned.
- 3(S)-hydroxy-cis-15-tetracosaenoyl-CoA + Nicotinamide adenine dinucleotide → 3-oxo-cis-15-tetracosaenoyl-CoA + H+ + Nicotinamide adenine dinucleotide - reduced in the peroxisome. 3-Hydroxyacyl Coenzyme A Dehydrogenase, no gene assigned.
- 3-oxo-cis-15-tetracosaenoyl-CoA + Coenzyme A → Cis-13-docosenoyl-CoA + Acetyl-CoA in the peroxisome. Acetyl Coenzyme A C-Acyltransferase, no gene assigned.
- Cis-13-docosenoyl-CoA + O2 → Trans,cis-2,13-docosadienoyl-CoA + Hydrogen peroxide in the peroxisome. Acyl Coenzyme A Oxidase, no gene assigned.
- Trans,cis-2,13-docosadienoyl-CoA + H2O ⇌ 3(S)-hydroxy-13cis-docosenoyl-CoA in the peroxisome. Enoyl Coenzyme A Hydratase, no gene assigned.
- 3(S)-hydroxy-13cis-docosenoyl-CoA + Nicotinamide adenine dinucleotide → 3-oxo-13cis-docosenoyl-CoA + H+ + Nicotinamide adenine dinucleotide - reduced in the peroxisome. 3-Hydroxyacyl Coenzyme A Dehydrogenase, no gene assigned.
- 3-oxo-13cis-docosenoyl-CoA + Coenzyme A → 11-cis-eicosenoyl-CoA + Acetyl-CoA in the peroxisome. Acetyl Coenzyme A C-Acyltransferase, no gene assigned.
- 11-cis-eicosenoyl-CoA + O2 → Trans,cis-2,11-eicosadienoyl-CoA + Hydrogen peroxide in the peroxisome. Acyl Coenzyme A Oxidase, no gene assigned.
- Trans,cis-2,11-eicosadienoyl-CoA + H2O ⇌ 3(S)-hydroxy-11-cis-eicosenoyl-CoA in the peroxisome. Enoyl Coenzyme A Hydratase, no gene assigned.
- 3(S)-hydroxy-11-cis-eicosenoyl-CoA + Nicotinamide adenine dinucleotide → 3-oxo-11-cis-eicosenoyl-CoA + H+ + Nicotinamide adenine dinucleotide - reduced in the peroxisome. 3-Hydroxyacyl Coenzyme A Dehydrogenase, no gene assigned.
- 3-oxo-11-cis-eicosenoyl-CoA + Coenzyme A → Acetyl-CoA + Octadecenoyl-CoA (n-C18:1CoA) in the peroxisome. Acetyl Coenzyme A C-Acyltransferase, no gene assigned.
- 10Z-Heptadecenoyl Coenzyme A + 7 Coenzyme A + 6 Flavin adenine dinucleotide oxidized + 7 H2O + 7 Nicotinamide adenine dinucleotide → 7 Acetyl-CoA + 6 Flavin adenine dinucleotide reduced + 7 H+ + 7 Nicotinamide adenine dinucleotide - reduced + Propanoyl-CoA in the mitochondrion. HMR 3396, no gene assigned.
- 9Z-Heptadecenoyl Coenzyme A + 7 Coenzyme A + 6 Flavin adenine dinucleotide oxidized + 7 H2O + 7 Nicotinamide adenine dinucleotide → 7 Acetyl-CoA + 6 Flavin adenine dinucleotide reduced + 7 H+ + 7 Nicotinamide adenine dinucleotide - reduced + Propanoyl-CoA in the mitochondrion. HMR 3397, no gene assigned.
- 9E-Tetradecenoyl Coenzyme A + 6 Coenzyme A + 5 Flavin adenine dinucleotide oxidized + 6 H2O + 6 Nicotinamide adenine dinucleotide → 7 Acetyl-CoA + 5 Flavin adenine dinucleotide reduced + 6 H+ + 6 Nicotinamide adenine dinucleotide - reduced in the mitochondrion. Enoyl Coenzyme A Hydratase, no gene assigned.
- 13Z-Octadecenoyl Coenzyme A + 8 Coenzyme A + 7 Flavin adenine dinucleotide oxidized + 8 H2O + 8 Nicotinamide adenine dinucleotide → 9 Acetyl-CoA + 7 Flavin adenine dinucleotide reduced + 8 H+ + 8 Nicotinamide adenine dinucleotide - reduced in the mitochondrion. Enoyl Coenzyme A Hydratase, no gene assigned.
- 9E-Octadecenoic Acid + 8 Coenzyme A + 7 Flavin adenine dinucleotide oxidized + 8 H2O + 8 Nicotinamide adenine dinucleotide → 9 Acetyl-CoA + 7 Flavin adenine dinucleotide reduced + 8 H+ + 8 Nicotinamide adenine dinucleotide - reduced in the mitochondrion. Enoyl Coenzyme A Hydratase, no gene assigned.
- 9Z-Eicosenoyl Coenzyme A + 9 Coenzyme A + 8 Flavin adenine dinucleotide oxidized + 9 H2O + 9 Nicotinamide adenine dinucleotide → 10 Acetyl-CoA + 8 Flavin adenine dinucleotide reduced + 9 H+ + 9 Nicotinamide adenine dinucleotide - reduced in the mitochondrion. Enoyl Coenzyme A Hydratase, no gene assigned.
- 11Z-Docosenoyl Coenzyme A + 10 Coenzyme A + 9 Flavin adenine dinucleotide oxidized + 10 H2O + 10 Nicotinamide adenine dinucleotide → 11 Acetyl-CoA + 9 Flavin adenine dinucleotide reduced + 10 H+ + 10 Nicotinamide adenine dinucleotide - reduced in the mitochondrion. Enoyl Coenzyme A Hydratase, no gene assigned.
- Cis,cis-11,14-eicosadienoyl-CoA + 9 Coenzyme A + 7 Flavin adenine dinucleotide oxidized + 9 H2O + 9 Nicotinamide adenine dinucleotide → 10 Acetyl-CoA + 7 Flavin adenine dinucleotide reduced + 9 H+ + 9 Nicotinamide adenine dinucleotide - reduced in the mitochondrion. Enoyl Coenzyme A Hydratase, no gene assigned.
- Cis,cis,cis-10,13,16-docosatrienoyl-CoA + 10 Coenzyme A + 7 Flavin adenine dinucleotide oxidized + 10 H2O + 10 Nicotinamide adenine dinucleotide → 11 Acetyl-CoA + 7 Flavin adenine dinucleotide reduced + 10 H+ + 10 Nicotinamide adenine dinucleotide - reduced in the mitochondrion. Enoyl Coenzyme A Hydratase, no gene assigned.
- 9 Coenzyme A + Eicosatetranoyl coenzyme A + 5 Flavin adenine dinucleotide oxidized + 9 H2O + 9 Nicotinamide adenine dinucleotide → 10 Acetyl-CoA + 5 Flavin adenine dinucleotide reduced + 9 H+ + 9 Nicotinamide adenine dinucleotide - reduced in the mitochondrion. Enoyl Coenzyme A Hydratase, no gene assigned.
- All-cis-10,13,16,19-docosatetraenoyl-CoA + 10 Coenzyme A + 6 Flavin adenine dinucleotide oxidized + 10 H2O + 10 Nicotinamide adenine dinucleotide → 11 Acetyl-CoA + 6 Flavin adenine dinucleotide reduced + 10 H+ + 10 Nicotinamide adenine dinucleotide - reduced in the mitochondrion. Enoyl Coenzyme A Hydratase, no gene assigned.
- 5 Coenzyme A + 2 Flavin adenine dinucleotide oxidized + 5 H2O + Alpha-Linolenoyl-CoA + 5 Nicotinamide adenine dinucleotide → 5 Acetyl-CoA + 2 Flavin adenine dinucleotide reduced + 5 H+ + 5 Nicotinamide adenine dinucleotide - reduced + Octanoyl-CoA (n-C8:0CoA) in the mitochondrion. Beta oxidation of fatty acid, no gene assigned.
- Coenzyme A + Eicosatetranoyl coenzyme A + Flavin adenine dinucleotide oxidized + H2O + Nicotinamide adenine dinucleotide → Acetyl-CoA + Flavin adenine dinucleotide reduced + H+ + Nicotinamide adenine dinucleotide - reduced + Stearidonyl coenzyme A in the mitochondrion. Beta oxidation  fatty acid, no gene assigned.
- 2 Coenzyme A + Docosa-4,7,10,13,16-pentaenoyl coenzyme A + 2 H2O + 2 Nicotinamide adenine dinucleotide → 2 Acetyl-CoA + 2 H+ + Gamma-linolenoyl-CoA + 2 Nicotinamide adenine dinucleotide - reduced in the mitochondrion. Beta oxidation of fatty acid, no gene assigned.
- Coenzyme A + Docosa-4,7,10,13,16-pentaenoyl coenzyme A + H2O + Nicotinamide adenine dinucleotide + O2 → Acetyl-CoA + Hydrogen peroxide + H+ + Nicotinamide adenine dinucleotide - reduced + Timnodonyl coenzyme A in the mitochondrion. Beta oxidation of long chain fatty acid, no gene assigned.
- Trans-2-Methylbut-2-enoyl-CoA [mitochondrion] ⇌ Trans-2-Methylbut-2-enoyl-CoA [cytosol]. Transport of 2-methylcrotonoyl-CoA into cytosol, no gene assigned.
- Decanoate (n-C10:0) [extracellular space] ⇌ Decanoate (n-C10:0) [cytosol]. Transport of Decanoate (n-C10:0) into the cell by diffusion, no gene assigned.
- Decanoate (n-C10:0) [cytosol] ⇌ Decanoate (n-C10:0) [endoplasmic reticulum]. Transport of Decanoate (n-C10:0) into the E.R. by diffusion, no gene assigned.
- Decanoate (n-C10:0) + H+ + Nicotinamide adenine dinucleotide phosphate - reduced + O2 → H2O + Nicotinamide adenine dinucleotide phosphate + W-hydroxydecanoicacid in the endoplasmic reticulum. Fatty acid omega oxidation(MC10-->w-OHMC10)er, no gene assigned.
- W-hydroxydecanoicacid [endoplasmic reticulum] ⇌ W-hydroxydecanoicacid [cytosol]. Transport of w-hydroxydecanoic acid by diffusion, no gene assigned.
- H2O + 2 Nicotinamide adenine dinucleotide + W-hydroxydecanoicacid → 3 H+ + 2 Nicotinamide adenine dinucleotide - reduced + Sebacicacid in the cytosol. Fatty acid omega oxidation(w-OHMC10-->DC10)c, no gene assigned.
- Behenate, Docosanoate [extracellular space] ⇌ Behenate, Docosanoate [cytosol]. Uptake of docosanoic acid by cells by diffusion, no gene assigned.
- ATP + Coenzyme A + Behenate, Docosanoate → AMP + Docosanoyl Coenzyme A + Diphosphate in the cytosol. Activation of docosanoic acid for transport, no gene assigned.
- Behenate, Docosanoate [cytosol] ⇌ Behenate, Docosanoate [endoplasmic reticulum]. Transport of Docosanoic Acid by Diffusion, no gene assigned.
- Behenate, Docosanoate + 2 H+ + 3 Nicotinamide adenine dinucleotide phosphate - reduced + 3 O2 → Docosanedioicacid + 4 H2O + 3 Nicotinamide adenine dinucleotide phosphate in the endoplasmic reticulum. Fatty Acid Omega Oxidation by Hydroxylases (C22->C22Dc), Endoplasmatic Reticulum, no gene assigned.
- Docosanedioicacid [endoplasmic reticulum] ⇌ Docosanedioicacid [cytosol]. Transport of Docosanedioic Acid by Diffusion, no gene assigned.
- Docosanedioicacid [cytosol] ⇌ Docosanedioicacid [extracellular space]. Excretion of Docosanedioic Acid, no gene assigned.
- Behenate, Docosanoate + Nicotinamide adenine dinucleotide phosphate - reduced + O2 → H2O + Nicotinamide adenine dinucleotide phosphate + W-Hydroxydocosanoicacid in the endoplasmic reticulum. Fatty Acid Omega Oxidation (C22->W-Ohc22), Endoplasmatic Reticulum, no gene assigned.
- W-Hydroxydocosanoicacid [endoplasmic reticulum] ⇌ W-Hydroxydocosanoicacid [cytosol]. Transport of W-Hydroxydocosanoic Acid by Diffusion, no gene assigned.
- H2O + 2 Nicotinamide adenine dinucleotide + W-Hydroxydocosanoicacid → Docosanedioicacid + 2 H+ + 2 Nicotinamide adenine dinucleotide - reduced in the cytosol. Fatty Acid Omega Oxidation (W-Ohc22->C22Dc), no gene assigned.
- H2O + Nicotinamide adenine dinucleotide phosphate + 2-Hydroxyphytanoyl-CoA → Formyl-CoA(4-) + 2 H+ + Nicotinamide adenine dinucleotide phosphate - reduced + Pristanic acid in the peroxisome. Fatty acid alpha oxidation(2-Hydroxyphytanoyl-CoA)(nadp)x, no gene assigned.
- Coenzyme A + H2O + Nicotinamide adenine dinucleotide + O2 + Palmitoyl-CoA (n-C16:0CoA) → Acetyl-CoA + Hydrogen peroxide + H+ + Nicotinamide adenine dinucleotide - reduced + Tetradecanoyl-CoA (n-C14:0CoA) in the peroxisome. Beta oxidation of long chain fatty acid, no gene assigned.
- O2 + Tetradecanoyl-CoA (n-C14:0CoA) → (2E)-Tetradecenoyl Coenzyme A + Hydrogen peroxide in the peroxisome. Acyl-CoA Oxidase, no gene assigned.
- (2E)-Tetradecenoyl Coenzyme A + H2O → (S)-3-Hydroxytetradecanoyl-CoA in the peroxisome. (S)-3-Hydroxytetradecanoyl Coenzyme A Hydro-Lyase, no gene assigned.
- Coenzyme A + H2O + Nicotinamide adenine dinucleotide + O2 + Tetradecanoyl-CoA (n-C14:0CoA) → Acetyl-CoA + Dodecanoyl-CoA (n-C12:0CoA) + Hydrogen peroxide + H+ + Nicotinamide adenine dinucleotide - reduced in the peroxisome. Beta oxidation of long chain fatty acid, no gene assigned.
- Coenzyme A + Dodecanoyl-CoA (n-C12:0CoA) + H2O + Nicotinamide adenine dinucleotide + O2 → Acetyl-CoA + Decanoyl-CoA (n-C10:0CoA) + Hydrogen peroxide + H+ + Nicotinamide adenine dinucleotide - reduced in the peroxisome. Beta oxidation of long chain fatty acid, no gene assigned.
- Coenzyme A + Flavin adenine dinucleotide oxidized + H2O + Linoleic coenzyme A + Nicotinamide adenine dinucleotide → Acetyl-CoA + C16:2 fatty acyl-coa, derived from C18:2 + Flavin adenine dinucleotide reduced + H+ + Nicotinamide adenine dinucleotide - reduced in the mitochondrion. Beta oxidation of fatty acid, no gene assigned.
- C16:2 fatty acyl-coa, derived from C18:2 + Coenzyme A + Flavin adenine dinucleotide oxidized + H2O + Nicotinamide adenine dinucleotide → Acetyl-CoA + C14:2 fatty acyl-coa, derived from C18:3 + Flavin adenine dinucleotide reduced + H+ + Nicotinamide adenine dinucleotide - reduced in the mitochondrion. Beta oxidation of fatty acid, no gene assigned.
- Coenzyme A + Docosa-4,7,10,13,16-pentaenoyl coenzyme A + Flavin adenine dinucleotide oxidized + H2O + Nicotinamide adenine dinucleotide + Nicotinamide adenine dinucleotide phosphate - reduced → Acetyl-CoA + C20:4-CoA + Flavin adenine dinucleotide reduced + Nicotinamide adenine dinucleotide - reduced + Nicotinamide adenine dinucleotide phosphate in the mitochondrion. Beta oxidation of long chain fatty acid, no gene assigned.
- Coenzyme A + Docosa-4,7,10,13,16-pentaenoyl coenzyme A + H2O + Nicotinamide adenine dinucleotide + Nicotinamide adenine dinucleotide phosphate - reduced + O2 → Acetyl-CoA + C20:4-CoA + Hydrogen peroxide + Nicotinamide adenine dinucleotide - reduced + Nicotinamide adenine dinucleotide phosphate in the peroxisome. Beta oxidation of long chain fatty acid, no gene assigned.
- C20:4-CoA + Coenzyme A + H2O + Nicotinamide adenine dinucleotide + O2 → Acetyl-CoA + C18:4 fatty acyl-coa + Hydrogen peroxide + H+ + Nicotinamide adenine dinucleotide - reduced in the peroxisome. Beta oxidation of long chain fatty acid, no gene assigned.
- C18:4 fatty acyl-coa + Coenzyme A + H2O + Nicotinamide adenine dinucleotide → Acetyl-CoA + C16:3 fatty acyl-coa, derived from C18:3 + H+ + Nicotinamide adenine dinucleotide - reduced in the peroxisome. Beta oxidation of long chain fatty acid, no gene assigned.
- C20:4-CoA + H2O → Arachidonic acid + Coenzyme A + H+ in the peroxisome. Palmitoyl-CoA hydrolase Fatty acid elongation in mitochondria EC:3.1.2.22 EC:3.1.2.2, no gene assigned.
- C20:4-CoA + O2 → 2-Trans-Cis,Cis,Cis,Cis-4,8,11,14-Eicosapentaenoyl Coenzyme A + Hydrogen peroxide in the peroxisome. Acyl Coenzyme A Oxidase, no gene assigned.
- 2-Trans-Cis,Cis,Cis,Cis-4,8,11,14-Eicosapentaenoyl Coenzyme A + H+ + Nicotinamide adenine dinucleotide phosphate - reduced ⇌ Trans-3-Cis-8,11,14-Eicosatetraenoyl Coenzyme A + Nicotinamide adenine dinucleotide phosphate in the peroxisome. 2,4-Dienoyl Coenzyme A Reductase (NADPH), no gene assigned.
- Trans-2-cis,cis,cis-8,11,14-eicosatetraenoyl-CoA ⇌ Trans-3-Cis-8,11,14-Eicosatetraenoyl Coenzyme A in the peroxisome. Dodecenoyl Coenzyme A Isomerase, no gene assigned.
- Cervonyl coenzyme A + Coenzyme A + H2O + Nicotinamide adenine dinucleotide + Nicotinamide adenine dinucleotide phosphate - reduced + O2 → Acetyl-CoA + Hydrogen peroxide + Nicotinamide adenine dinucleotide - reduced + Nicotinamide adenine dinucleotide phosphate + Timnodonyl coenzyme A in the peroxisome. Beta oxidation of long chain fatty acid, no gene assigned.
- Coenzyme A + H2O + Nicotinamide adenine dinucleotide + O2 + Timnodonyl coenzyme A → Acetyl-CoA + C18:5 fatty acyl-coa, derived from C20:5 + Hydrogen peroxide + H+ + Nicotinamide adenine dinucleotide - reduced in the peroxisome. Beta oxidation of fatty acid, no gene assigned.
- C18:5 fatty acyl-coa, derived from C20:5 + Coenzyme A + H2O + Nicotinamide adenine dinucleotide → Acetyl-CoA + C16:4 fatty acyl-coa, derived from C18:4 + H+ + Nicotinamide adenine dinucleotide - reduced in the peroxisome. Beta oxidation of fatty acid, no gene assigned.
- Isovaleryl-CoA [mitochondrion] → Isovaleryl-CoA [cytosol]. Transport of Isovaleryl-CoA from mitochondria into cytosol, no gene assigned.
- Chsterol c + Phosphatidylcholine → Lysophosphatidylcholine + Cholesterol ester in the extracellular space. Lecithin-cholesterol acyltransferase, no gene assigned.
- (3S)-3-hydroxy-cis,cis-palmito-7,10-dienoyl-CoA + Nicotinamide adenine dinucleotide ⇌ 3-oxo-cis,cis-7,10-hexadecadienoyl-CoA + H+ + Nicotinamide adenine dinucleotide - reduced in the cytosol. RE1525, no gene assigned.
- (3S)-3-hydroxydodec-cis-6-enoyl-CoA + Nicotinamide adenine dinucleotide ⇌ 3-oxolaur-6-cis-enoyl-CoA + H+ + Nicotinamide adenine dinucleotide - reduced in the cytosol. RE1527, no gene assigned.
- 3(S)-3-hydroxydodecen-(5Z)-oyl-CoA + Nicotinamide adenine dinucleotide ⇌ 3-oxolaur-cis-5-enoyl-CoA + H+ + Nicotinamide adenine dinucleotide - reduced in the cytosol. RE2910, no gene assigned.
- Trans-2-cis,cis,cis-8,11,14-eicosatetraenoyl-CoA + H+ + Nicotinamide adenine dinucleotide phosphate - reduced ⇌ Dihomo-gamma-linolenyl coenzyme A + Nicotinamide adenine dinucleotide phosphate in the cytosol. RE3104, no gene assigned.
- Dihomo-gamma-linolenyl coenzyme A + H2O → Coenzyme A + Dihomo-gamma-linolenic acid (n-6) + H+ in the cytosol. Palmitoyl Coenzyme A Hydrolase, no gene assigned.
- Dihomo-gamma-linolenyl coenzyme A + H+ + Malonyl CoA → 3-oxo-docosa-cis,cis,cis-10,13,16-trienoyl-CoA + CO2 + Coenzyme A in the cytosol. RE3165, no gene assigned.
- 3-oxo-docosa-cis,cis,cis-10,13,16-trienoyl-CoA + H+ + Nicotinamide adenine dinucleotide phosphate - reduced ⇌ 3(S)-hydroxy-10,13,16-all-cis-docosatrienoyl-CoA + Nicotinamide adenine dinucleotide phosphate in the cytosol. RE3166, no gene assigned.
- 3(S)-hydroxy-10,13,16-all-cis-docosatrienoyl-CoA ⇌ Trans,cis,cis,cis-2,10,13,16-docosatetraenoyl-CoA + H2O in the cytosol. RE3167, no gene assigned.
- Trans,cis,cis,cis-2,10,13,16-docosatetraenoyl-CoA + H+ + Nicotinamide adenine dinucleotide phosphate - reduced ⇌ Cis,cis,cis-10,13,16-docosatrienoyl-CoA + Nicotinamide adenine dinucleotide phosphate in the cytosol. RE3168, no gene assigned.
- Cis,cis,cis-10,13,16-docosatrienoyl-CoA + H2O → 10Z,13Z,16Z-Docosatriynoic Acid + Coenzyme A + H+ in the cytosol. Palmitoyl Coenzyme A Hydrolase, no gene assigned.
- Trans-2-cis,cis,cis-8,11,14-eicosatetraenoyl-CoA + H+ + Nicotinamide adenine dinucleotide phosphate - reduced ⇌ Dihomo-gamma-linolenyl coenzyme A + Nicotinamide adenine dinucleotide phosphate in the endoplasmic reticulum. RE3104, no gene assigned.
- H+ + Malonyl CoA + Stearidonyl coenzyme A → 3-keto-eicosa-8,11,14,17-all-cis-tetraenoyl-CoA + CO2 + Coenzyme A in the cytosol. RE3110, no gene assigned.
- 3-keto-eicosa-8,11,14,17-all-cis-tetraenoyl-CoA + H+ + Nicotinamide adenine dinucleotide phosphate - reduced ⇌ 3(S)-hydroxy-all-cis-8,11,14,17-eicosatetraenoyl-CoA + Nicotinamide adenine dinucleotide phosphate in the cytosol. RE3112, no gene assigned.
- 3(S)-hydroxy-all-cis-8,11,14,17-eicosatetraenoyl-CoA ⇌ Eicosa-2E,8Z,11Z,14Z,17Z-pentaenoyl-CoA + H2O in the cytosol. RE3113, no gene assigned.
- Eicosa-2E,8Z,11Z,14Z,17Z-pentaenoyl-CoA + H+ + Nicotinamide adenine dinucleotide phosphate - reduced ⇌ Eicosatetranoyl coenzyme A + Nicotinamide adenine dinucleotide phosphate in the cytosol. RE3106, no gene assigned.
- Eicosatetranoyl coenzyme A + H2O → Coenzyme A + Eicosatetranoic acid + H+ in the cytosol. Palmitoyl Coenzyme A Hydrolase, no gene assigned.
- Eicosatetranoyl coenzyme A + H+ + Malonyl CoA → 3-oxo-docosa-10,13,16,19-all-cis-tetraenoyl-CoA + CO2 + Coenzyme A in the cytosol. RE3170, no gene assigned.
- 3-oxo-docosa-10,13,16,19-all-cis-tetraenoyl-CoA + H+ + Nicotinamide adenine dinucleotide phosphate - reduced ⇌ 3(S)-hydroxy-docosa-10,13,16,19-all-cis-tetraenoyl-CoA + Nicotinamide adenine dinucleotide phosphate in the cytosol. RE3171, no gene assigned.
- 3(S)-hydroxy-docosa-10,13,16,19-all-cis-tetraenoyl-CoA ⇌ Trans,cis,cis,cis,cis-2,10,13,16,19-docosapentaenoyl-CoA + H2O in the cytosol. RE3172, no gene assigned.
- Trans,cis,cis,cis,cis-2,10,13,16,19-docosapentaenoyl-CoA + H+ + Nicotinamide adenine dinucleotide phosphate - reduced ⇌ All-cis-10,13,16,19-docosatetraenoyl-CoA + Nicotinamide adenine dinucleotide phosphate in the cytosol. RE3169, no gene assigned.
- All-cis-10,13,16,19-docosatetraenoyl-CoA + H+ + Malonyl CoA → 3-oxo-tetracosa-12,15,18,21-all-cis-tetraenoyl-CoA + CO2 + Coenzyme A in the cytosol. RE3174, no gene assigned.
- 3-oxo-tetracosa-12,15,18,21-all-cis-tetraenoyl-CoA + H+ + Nicotinamide adenine dinucleotide phosphate - reduced ⇌ 3(S)-hydroxy-tetracosa-12,15,18,21-all-cis-tetraenoyl-CoA + Nicotinamide adenine dinucleotide phosphate in the cytosol. RE3175, no gene assigned.
- 3-oxo-tetracosa-9,12,15,18-all-cis-tetraenoyl-CoA + H+ + Nicotinamide adenine dinucleotide phosphate - reduced ⇌ 3(S)-hydroxy-tetracosa-12,15,18,21-all-cis-tetraenoyl-CoA + Nicotinamide adenine dinucleotide phosphate in the cytosol. RE3154, no gene assigned.
- 3(S)-hydroxy-tetracosa-12,15,18,21-all-cis-tetraenoyl-CoA ⇌ 2-trans-9,12,15,18-all-cis-tetracosapentaenoyl-CoA + H2O in the cytosol. RE3155, no gene assigned.
- 2-trans-9,12,15,18-all-cis-tetracosapentaenoyl-CoA + H+ + Nicotinamide adenine dinucleotide phosphate - reduced ⇌ Tetracosa-9,12,15,18-all-cis-tetraenoyl-CoA + Nicotinamide adenine dinucleotide phosphate in the cytosol. RE3150, no gene assigned.
- 3(S)-hydroxy-tetracosa-12,15,18,21-all-cis-tetraenoyl-CoA ⇌ Trans,cis,cis,cis,cis-2,12,15,18,21-tetracosapentaenoyl-CoA + H2O in the cytosol. RE3176, no gene assigned.
- Trans,cis,cis,cis,cis-2,12,15,18,21-tetracosapentaenoyl-CoA + H+ + Nicotinamide adenine dinucleotide phosphate - reduced ⇌ All-cis-12,15,18,21-tetracosatetraenoyl-CoA + Nicotinamide adenine dinucleotide phosphate in the cytosol. RE3173, no gene assigned.

Subsystem: Fatty acid oxidation